One subsystem of output_orthofinder_from_HS (PaulineGHG/aucomana), a genome-scale metabolic model of an organism or community that the file does not name: 4 reactions and 4 genes.

1. cobinamide kinase/cobinamide phosphate guanyltransferase
   H+ + adenosyl-cobinamide phosphate + GTP => adenosylcobinamide-GDP + diphosphate  (cytosol)
   Genes: LF82_0337

2. cobalamin 5'-phosphate synthase
   adenosylcobinamide-GDP + α-ribazole 5'-phosphate => adenosylcobalamin 5'-phosphate + GMP + H+  (cytosol)
   Genes: LF82_0335

3. alpha-ribazole phosphatase
   adenosylcobalamin 5'-phosphate + H2O => adenosylcobalamin + phosphate  (cytosol)
   Genes: LF82_0334

4. nicotinate-nucleotide--dimethylbenzimidazole phosphoribosyltransferase
   β-nicotinate D-ribonucleotide + 5,6-dimethylbenzimidazole => α-ribazole 5'-phosphate + nicotinate + H+  (cytosol)
   Genes: LF82_0336

Subsystem: superpathway of adenosylcobalamin salvage from cobinamide II